One subsystem of AGORA2 Staphylococcus epidermidis NIHLM061, a genome-scale metabolic model of Staphylococcus epidermidis NIHLM061, version 2.01: 11 reactions and 12 genes.

1. adenylsuccinate lyase, EC 4.3.2.2
   N6-(1,2-Dicarboxyethyl)-AMP ⇌ AMP + Fumarate  (cytosol)
   Genes: HMPREF9990_RS11680
   Rhea 16856; KEGG R01083; MetaNetX MNXR95493

2. adenylosuccinate lyase, EC 4.3.2.2
   (S)-2-[5-Amino-1-(5-phospho-D-ribosyl)imidazole-4-carboxamido]succinate ⇌ 5-Amino-1-(5-Phospho-D-ribosyl)imidazole-4-carboxamide + Fumarate  (cytosol)
   Genes: HMPREF9990_RS11680
   MetaNetX MNXR95494

3. Phosphoribosylaminoimidazolecarboxamide Formyltransferase, EC 2.1.2.3
   10-Formyltetrahydrofolate + 5-Amino-1-(5-Phospho-D-ribosyl)imidazole-4-carboxamide ⇌ 5-Formamido-1-(5-phospho-D-ribosyl)imidazole-4-carboxamide + 5,6,7,8-Tetrahydrofolate  (cytosol)
   Genes: 979204.3.1021_12.peg
   Rhea 22195; KEGG R04560; MetaNetX MNXR95639

4. IMP Cyclohydrolase, EC 2.1.2.3, 3.5.4.10
   Water + IMP ⇌ 5-Formamido-1-(5-phospho-D-ribosyl)imidazole-4-carboxamide  (cytosol)
   Genes: 979204.3.1021_12.peg
   Rhea 18448; KEGG R01127; MetaNetX MNXR100783

5. Glutamine Phosphoribosyldiphosphate Amidotransferase, EC 2.4.2.14
   L-glutamine + Water + 5-Phospho-alpha-D-ribose 1-diphosphate → L-glutamate + Diphosphate + 5-Phospho-beta-D-ribosylamine  (cytosol)
   Genes: 979204.3.1024.peg
   Rhea 14908; KEGG R01072; MetaNetX MNXR100287

6. phosphoribosylglycinamide synthetase, EC 6.3.4.13
   ATP + Glycine + 5-Phospho-beta-D-ribosylamine → ADP + N1-(5-Phospho-D-ribosyl)glycinamide + proton + hydrogenphosphate  (cytosol)
   Genes: 979204.3.1020.peg
   MetaNetX MNXR69784

7. phosphoribosylglycinamide formyltransferase, irreversible, EC 2.1.2.2
   10-Formyltetrahydrofolate + N1-(5-Phospho-D-ribosyl)glycinamide → N2-Formyl-N1-(5-phospho-D-ribosyl)glycinamide + proton + 5,6,7,8-Tetrahydrofolate  (cytosol)
   Genes: 979204.3.1022_3.peg
   MetaNetX MNXR2551

8. Phosphoribosylformylglycinamidine Synthase, EC 6.3.5.3
   ATP + N2-Formyl-N1-(5-phospho-D-ribosyl)glycinamide + L-glutamine + Water → ADP + 2-(Formamido)-N1-(5-phospho-D-ribosyl)acetamidine + L-glutamate + proton + hydrogenphosphate  (cytosol)
   Genes: 979204.3.1025_5.peg or 979204.3.1026_6.peg or 979204.3.1027_7.peg
   MetaNetX MNXR103165

9. phosphoribosylaminoimidazole synthase, EC 6.3.3.1
   ATP + 2-(Formamido)-N1-(5-phospho-D-ribosyl)acetamidine → ADP + 5-amino-1-(5-phospho-D-ribosyl)imidazole + 2 proton + hydrogenphosphate  (cytosol)
   Genes: 979204.3.1023_8.peg
   MetaNetX MNXR103157

10. Phosphoribosylaminoimidazole carboxylase, EC 4.1.1.21
   5-amino-1-(5-phospho-D-ribosyl)imidazole + ATP + Bicarbonate → 5-amino-1-(5-phospho-D-ribosyl)imidazole-4-carboxylate + ADP + proton + hydrogenphosphate  (cytosol)
   Genes: 979204.3.1029_9.peg or 979204.3.1030_22.peg
   MetaNetX MNXR79878

11. phosphoribosylaminoimidazolesuccinocarboxamide synthase, EC 6.3.2.6
   5-amino-1-(5-phospho-D-ribosyl)imidazole-4-carboxylate + L-aspartate + ATP → (S)-2-[5-Amino-1-(5-phospho-D-ribosyl)imidazole-4-carboxamido]succinate + ADP + proton + hydrogenphosphate  (cytosol)
   Genes: 979204.3.1028_10.peg
   MetaNetX MNXR103158

Subsystem: Purine synthesis